Metabolic pathways - Azospirillum oryzae (part 7 of 9)
KEGG pathway aoz01100
Organism: Azospirillum oryzae (Prokaryotes > Bacteria > Alphaproteobacteria > Azospirillum)
Projected from a reference pathway through KEGG orthologs, so not all of it need apply to this organism.
Only part of this genome's gene assignments is listed here.

[Further reactions]
- Pyridoxine <=> Pyridoxine phosphate. ATP + Pyridoxine <=> ADP + Pyridoxine phosphate (R01909, EC 2.7.1.35). Catalysed by pyridoxine kinase: pdxY (HUE56_19790).
- Hydroxypyruvate <=> 2-Hydroxy-3-oxopropanoate (R01394, EC 5.3.1.22). Catalysed by hydroxypyruvate isomerase: hyi (HUE56_07065).
- Glycine <=> L-Threonine. L-Threonine <=> Glycine + Acetaldehyde (R00751, EC 4.1.2.48). Catalysed by threonine aldolase: HUE56_06615.
- Pyruvate <=> (S)-Lactate. (S)-Lactate + 2 Ferricytochrome c <=> Pyruvate + 2 Ferrocytochrome c + 2 H+ (R00196, EC 1.1.2.3). Catalysed by L-lactate dehydrogenase (cytochrome): HUE56_24830.
- Acetate <=> Acetyl adenylate. ATP + Acetate <=> Diphosphate + Acetyl adenylate (R00316, EC 6.2.1.1). Catalysed by acetyl-CoA synthetase: acs, acsA, HUE56_26935, HUE56_29005.
- Acetyl adenylate <=> Acetyl-CoA. Acetyl adenylate + CoA <=> AMP + Acetyl-CoA (R00236, EC 6.2.1.1). Catalysed by acetyl-CoA synthetase: acs, acsA, HUE56_26935, HUE56_29005.
- Acetaldehyde <=> Acetate. Acetaldehyde + NAD+ + H2O <=> Acetate + NADH + H+ (R00710, EC 1.2.1.3). Catalysed by aldehyde dehydrogenase (NAD+): HUE56_02245, HUE56_23330; alcohol / (R,R)-butanediol / aldehyde dehydrogenase: HUE56_25265.
- Acetaldehyde <=> Acetate. Acetaldehyde + NADP+ + H2O <=> Acetate + NADPH + H+ (R00711, EC 1.2.1.-). Catalysed by aldehyde dehydrogenase: HUE56_05150.
- alpha-D-Ribose 1,2-cyclic phosphate 5-phosphate <=> D-Ribose 1,5-bisphosphate. alpha-D-Ribose 1,2-cyclic phosphate 5-phosphate + H2O <=> D-Ribose 1,5-bisphosphate (R10205, EC 3.1.4.55). Catalysed by phosphoribosyl 1,2-cyclic phosphate phosphodiesterase: HUE56_15410.
- (S)-Lactate <=> Lactoyl-CoA. Lactoyl-CoA + Propanoate <=> (S)-Lactate + Propanoyl-CoA (R01449, EC 2.8.3.1). Catalysed by propionate CoA-transferase: HUE56_26225.
- Pyruvate <=> (R)-Lactate. (R)-Lactate + 2 Ferricytochrome c <=> Pyruvate + 2 Ferrocytochrome c + 2 H+ (R00197, EC 1.1.2.4). Catalysed by D-lactate dehydrogenase (cytochrome): HUE56_19685, HUE56_26195.
- Acetyl phosphate <=> Acetate. Acetyl phosphate + H2O <=> Acetate + Orthophosphate (R00317, EC 3.6.1.7). Catalysed by acylphosphatase: HUE56_21550.
- Pyruvate <=> Acetyl-CoA. Acetyl-CoA + Formate <=> CoA + Pyruvate (R00212, EC 2.3.1.54). Catalysed by formate C-acetyltransferase: pflB (HUE56_03610).
- Pyruvate <=> (R)-Lactate. (R)-Lactate + Acceptor <=> Pyruvate + Reduced acceptor (R00297, EC 1.1.99.6). Catalysed by D-lactate dehydrogenase: HUE56_22375.
- Pyruvate <=> (S)-Lactate. (S)-Lactate + NAD+ <=> Pyruvate + NADH + H+ (R00703, EC 1.1.1.27). Catalysed by L-lactate dehydrogenase: HUE56_09510.
- Pyruvate <=> L-Cysteine. L-Cysteine + H2O <=> Hydrogen sulfide + Pyruvate + Ammonia (R00782, EC 4.4.1.13, 4.4.1.28). Catalysed by cysteine-S-conjugate beta-lyase: metC; L-cysteine desulfidase: HUE56_18315.
- L-Cystine <=> Thiocysteine. L-Cystine + H2O <=> Pyruvate + Ammonia + Thiocysteine (R02408, EC 4.4.1.13). Catalysed by cysteine-S-conjugate beta-lyase: metC.
- L-Cysteate <=> 3-Sulfopyruvate. L-Cysteate + 2-Oxoglutarate <=> 3-Sulfopyruvate + L-Glutamate (R02433, EC 2.6.1.1). Catalysed by aspartate aminotransferase: HUE56_11215.
- Pyruvate <=> D-Alanine. D-Alanine + 2-Oxoglutarate <=> Pyruvate + D-Glutamate (R01148, EC 2.6.1.21). Catalysed by D-alanine transaminase: HUE56_25445.
- D-Alanine <=> D-Alanyl-D-alanine. ATP + 2 D-Alanine <=> ADP + Orthophosphate + D-Alanyl-D-alanine (R01150, EC 6.3.2.4). Catalysed by D-alanine-D-alanine ligase: HUE56_14220.
- Pyruvate <=> D-Alanine. D-Amino acid + Pyruvate <=> 2-Oxo acid + D-Alanine (R01344, EC 2.6.1.21). Catalysed by D-alanine transaminase: HUE56_25445.
- Pyruvate <=> Mercaptopyruvate. Mercaptopyruvate + Thioredoxin <=> Hydrogen sulfide + Pyruvate + Thioredoxin disulfide (R03105, EC 2.8.1.2). Catalysed by thiosulfate/3-mercaptopyruvate sulfurtransferase: HUE56_18070, HUE56_27100.
- L-Cysteine <=> D-Cysteine (R00903, EC 5.1.1.10). Catalysed by amino-acid racemase: HUE56_23285.
- Pyruvate <=> Acetate. Pyruvate + Ubiquinone + H2O <=> Acetate + Ubiquinol + CO2 (R03145, EC 1.2.5.1). Catalysed by pyruvate dehydrogenase (quinone): HUE56_02615.
- 3-Sulfinylpyruvate <=> 3-Sulfino-L-alanine. 3-Sulfino-L-alanine + 2-Oxoglutarate <=> 3-Sulfinylpyruvate + L-Glutamate (R02619, EC 2.6.1.1). Catalysed by aspartate aminotransferase: HUE56_11215.
- L-Cysteine + [Enzyme]-cysteine <=> [Enzyme]-S-sulfanylcysteine. [Enzyme]-cysteine + L-Cysteine <=> [Enzyme]-S-sulfanylcysteine + L-Alanine (R07460, EC 2.8.1.7). Catalysed by cysteine desulfurase: HUE56_01585, HUE56_13385, HUE56_14360, nifS (HUE56_20490).
- Taurine <=> Sulfoacetaldehyde. Taurine + Pyruvate <=> Sulfoacetaldehyde + L-Alanine (R05652, EC 2.6.1.77). Catalysed by taurine-pyruvate aminotransferase: HUE56_07530.
- Mercaptopyruvate <=> L-Cysteine. L-Cysteine + 2-Oxoglutarate <=> Mercaptopyruvate + Glutamate (R00896, EC 2.6.1.1). Catalysed by aspartate aminotransferase: HUE56_11215.
- Phosphoenolpyruvate <=> Pyruvate. Nucleoside triphosphate + Pyruvate <=> NDP + Phosphoenolpyruvate (R02320, EC 2.7.1.40). Catalysed by pyruvate kinase: pyk.
- Oxaloacetate <=> L-Aspartate. L-Aspartate + H2O + Oxygen <=> Oxaloacetate + Ammonia + Hydrogen peroxide (R00357, EC 1.4.3.16). Catalysed by L-aspartate oxidase: HUE56_05190.
- Glyoxylate <=> Glycolate. Glycolate + NAD+ <=> Glyoxylate + NADH + H+ (R00717, EC 1.1.1.26, 1.1.1.29). Catalysed by glyoxylate reductase: HUE56_11340; glycerate dehydrogenase: HUE56_03175, HUE56_26065.
- 2-Oxoglutarate <=> Succinyl-CoA. 2-Oxoglutarate + CoA + NAD+ <=> Succinyl-CoA + CO2 + NADH + H+ (R08549, EC 1.2.1.105). Catalysed by 2-oxoglutarate dehydrogenase E1 component: HUE56_11825; dihydrolipoyl dehydrogenase: HUE56_12080, lpdA; 2-oxoglutarate dehydrogenase E2 component (dihydrolipoamide succinyltransferase): odhB.
- D-Glutamate <=> D-Glutamine. D-Glutamine + H2O <=> D-Glutamate + Ammonia (R01579, EC 3.5.1.2). Catalysed by phosphoribosylformylglycinamidine synthase subunit PurQ / glutaminase: purQ.
- L-Glutamine <=> D-Glutamine (R00579, EC 5.1.1.10). Catalysed by amino-acid racemase: HUE56_23285.
- 4-Hydroxybutanoic acid <=> Succinate semialdehyde. 4-Hydroxybutanoic acid + NAD+ <=> Succinate semialdehyde + NADH + H+ (R01644, EC 1.1.1.61). Catalysed by 4-hydroxybutyrate dehydrogenase: HUE56_26230.
- 2-Methylpropanoyl-CoA <=> 2-Methylprop-2-enoyl-CoA. 2-Methylpropanoyl-CoA + Acceptor <=> 2-Methylprop-2-enoyl-CoA + Reduced acceptor (R02661, EC 1.3.8.1, 1.3.8.5, 1.3.8.7). Catalysed by butyryl-CoA dehydrogenase: HUE56_26085, HUE56_26865; acyl-CoA dehydrogenase: HUE56_23905; short-chain 2-methylacyl-CoA dehydrogenase: HUE56_26240.
- 2-Methylprop-2-enoyl-CoA <=> (S)-3-Hydroxyisobutyryl-CoA. 2-Methylprop-2-enoyl-CoA + H2O <=> (S)-3-Hydroxyisobutyryl-CoA (R04224, EC 4.2.1.17). Catalysed by enoyl-CoA hydratase: HUE56_09420.
- (S)-3-Hydroxyisobutyrate <=> (S)-Methylmalonate semialdehyde. (S)-3-Hydroxyisobutyrate + NAD+ <=> (S)-Methylmalonate semialdehyde + NADH + H+ (R05066, EC 1.1.1.31). Catalysed by 3-hydroxyisobutyrate dehydrogenase: mmsB (HUE56_06135).
- (S)-Methylmalonate semialdehyde <=> Propanoyl-CoA. (S)-Methylmalonate semialdehyde + CoA + NAD+ <=> Propanoyl-CoA + CO2 + NADH + H+ (R00935, EC 1.2.1.27). Catalysed by malonate-semialdehyde dehydrogenase (acetylating) / methylmalonate-semialdehyde dehydrogenase: HUE56_02160, HUE56_06145.
- (S)-Methylmalonate semialdehyde <=> Methylmalonate. (S)-Methylmalonate semialdehyde + NAD+ + H2O <=> Methylmalonate + NADH + H+ (R03869, EC 1.2.1.3). Catalysed by aldehyde dehydrogenase (NAD+): HUE56_02245, HUE56_23330.
- (S)-Methylmalonate semialdehyde <=> L-3-Aminoisobutanoate. L-Alanine + (S)-Methylmalonate semialdehyde <=> Pyruvate + L-3-Aminoisobutanoate (R04187, EC 2.6.1.18). Catalysed by beta-alanine--pyruvate transaminase: HUE56_02165.
- (S)-Methylmalonate semialdehyde <=> L-3-Aminoisobutanoate. L-3-Aminoisobutanoate + 2-Oxoglutarate <=> (S)-Methylmalonate semialdehyde + L-Glutamate (R04188, EC 2.6.1.22). Catalysed by 4-aminobutyrate aminotransferase / (S)-3-amino-2-methylpropionate transaminase / 5-aminovalerate transaminase: gabT.
- Phosphatidylcholine <=> Phosphatidate. Phosphatidylcholine + H2O <=> Phosphatidate + Choline (R01310, EC 3.1.4.4). Catalysed by phospholipase D1/2: HUE56_05330.
- D-Phenylalanine <=> Phenylpyruvate. D-Phenylalanine + H2O + Quinone <=> Phenylpyruvate + Ammonia + Hydroquinone (R01374, EC 1.4.5.1). Catalysed by D-amino-acid dehydrogenase: HUE56_08540, HUE56_24265.
- Phenylpyruvate <=> 2-Hydroxyphenylacetate. Phenylpyruvate + Oxygen <=> 2-Hydroxyphenylacetate + CO2 (R01372, EC 1.13.11.27). Catalysed by 4-hydroxyphenylpyruvate dioxygenase: hppD.
- D-Phenylalanine <=> Phenylpyruvate. D-Phenylalanine + 2-Oxoglutarate <=> Phenylpyruvate + D-Glutamate (R01582, EC 2.6.1.21). Catalysed by D-alanine transaminase: HUE56_25445.
- 2-Phenylacetamide <=> Phenylacetic acid. 2-Phenylacetamide + H2O <=> Phenylacetic acid + Ammonia (R02540, EC 3.5.1.4). Catalysed by amidase: HUE56_02055, HUE56_07650, HUE56_28290.
- Benzene-1,2,4-triol <=> 2-Maleylacetate. Benzene-1,2,4-triol + Oxygen <=> 2-Maleylacetate (R03891, EC 1.13.11.37). Catalysed by hydroxyquinol 1,2-dioxygenase: HUE56_29125.
- Benzene-1,2,4-triol <=> 3-Hydroxy-cis,cis-muconate. Benzene-1,2,4-triol + Oxygen <=> 3-Hydroxy-cis,cis-muconate (R04061, EC 1.13.11.37). Catalysed by hydroxyquinol 1,2-dioxygenase: HUE56_29125.
- 2,5-Dihydroxybenzoate <=> Maleylpyruvate. 2,5-Dihydroxybenzoate + Oxygen <=> Maleylpyruvate (R02656, EC 1.13.11.4). Catalysed by gentisate 1,2-dioxygenase: HUE56_08610.
- Maleylpyruvate <=> 3-Fumarylpyruvate (R03868, EC 5.2.1.4). Catalysed by maleylpyruvate isomerase: maiA (HUE56_08625).
- 3-Fumarylpyruvate <=> Fumarate + Pyruvate. 3-Fumarylpyruvate + H2O <=> Fumarate + Pyruvate (R01085, EC 3.7.1.20). Catalysed by fumarylpyruvate hydrolase: HUE56_08615, HUE56_09230.
- L-Tyrosine + 3,4-Dihydroxy-L-phenylalanine <=> Dopaquinone. 3,4-Dihydroxy-L-phenylalanine + L-Tyrosine + Oxygen <=> Dopaquinone + 3,4-Dihydroxy-L-phenylalanine + H2O (R02078, EC 1.14.18.1). Catalysed by tyrosinase: HUE56_24420.
- Mandelonitrile <=> Prunasin. Prunasin + H2O <=> Mandelonitrile + D-Glucose (R02558, EC 3.2.1.21). Catalysed by beta-glucosidase: HUE56_01450, HUE56_05405, HUE56_23880, HUE56_23985.
- Prunasin <=> Amygdalin. Prunasin + D-Glucose <=> Amygdalin + H2O (R02985, EC 3.2.1.21). Catalysed by beta-glucosidase: HUE56_01450, HUE56_05405, HUE56_23880, HUE56_23985.
- Quercetin <=> Isoquercitrin. Isoquercitrin + H2O <=> Quercetin + beta-D-Glucose (R13065, EC 3.2.1.21). Catalysed by beta-glucosidase: HUE56_01450, HUE56_05405, HUE56_23880, HUE56_23985.
- Itaconate <=> Itaconyl-CoA. ATP + Itaconate + CoA <=> ADP + Orthophosphate + Itaconyl-CoA (R02404, EC 6.2.1.5). Catalysed by succinyl-CoA synthetase alpha subunit: sucD; succinyl-CoA synthetase beta subunit: sucC.
- Glycerone phosphate <=> Methylglyoxal. Glycerone phosphate <=> Methylglyoxal + Orthophosphate (R01016, EC 4.2.3.3). Catalysed by methylglyoxal synthase: HUE56_03980.
- D-Fructose 6-phosphate <=> D-Fructose 1,6-bisphosphate. Diphosphate + D-Fructose 6-phosphate <=> Orthophosphate + D-Fructose 1,6-bisphosphate (R00764, EC 2.7.1.90). Catalysed by ATP-dependent phosphofructokinase / diphosphate-dependent phosphofructokinase: HUE56_15810.
- GTP <=> GMP. GTP + H2O <=> GMP + Diphosphate (R00426, EC 3.6.1.9). Catalysed by nucleoside triphosphate diphosphatase: mazG.
- GTP <=> Guanosine 3'-diphosphate 5'-triphosphate. ATP + GTP <=> AMP + Guanosine 3'-diphosphate 5'-triphosphate (R00429, EC 2.7.6.5). Catalysed by GTP diphosphokinase / guanosine-3',5'-bis(diphosphate) 3'-diphosphatase: HUE56_16015, HUE56_18615.
- Guanosine 3'-diphosphate 5'-triphosphate <=> Guanosine 3',5'-bis(diphosphate). Guanosine 3'-diphosphate 5'-triphosphate + H2O <=> Guanosine 3',5'-bis(diphosphate) + Orthophosphate (R03409, EC 3.6.1.11, 3.6.1.40). Catalysed by exopolyphosphatase / guanosine-5'-triphosphate,3'-diphosphate pyrophosphatase: HUE56_14170, HUE56_17190.
- Guanosine 3',5'-bis(diphosphate) <=> GDP. Guanosine 3',5'-bis(diphosphate) + H2O <=> GDP + Diphosphate (R00336, EC 3.1.7.2). Catalysed by GTP diphosphokinase / guanosine-3',5'-bis(diphosphate) 3'-diphosphatase: HUE56_16015, HUE56_18615.
- GDP <=> GTP. GTP + Pyruvate <=> GDP + Phosphoenolpyruvate (R00430, EC 2.7.1.40). Catalysed by pyruvate kinase: pyk.
- GTP <=> 3',5'-Cyclic GMP. GTP <=> 3',5'-Cyclic GMP + Diphosphate (R00434, EC 4.6.1.1). Catalysed by adenylate cyclase: HUE56_03400, HUE56_10050, HUE56_13420.
- Guanine <=> GMP. GMP + Diphosphate <=> Guanine + 5-Phospho-alpha-D-ribose 1-diphosphate (R01229, EC 2.4.2.22). Catalysed by xanthine phosphoribosyltransferase: gpt (HUE56_09465).
- Xanthine <=> Xanthosine 5'-phosphate. Xanthosine 5'-phosphate + Diphosphate <=> Xanthine + 5-Phospho-alpha-D-ribose 1-diphosphate (R02142, EC 2.4.2.22). Catalysed by xanthine phosphoribosyltransferase: gpt.
- Xanthosine 5'-phosphate <=> Xanthosine. Xanthosine 5'-phosphate + H2O <=> Xanthosine + Orthophosphate (R02719, EC 3.1.3.5). Catalysed by 5'/3'-nucleotidase: surE; 5'-nucleotidase / UDP-sugar diphosphatase: HUE56_24410, HUE56_28405.
- Xanthosine <=> Xanthine. Xanthosine + Orthophosphate <=> Xanthine + alpha-D-Ribose 1-phosphate (R02297, EC 2.4.2.1). Catalysed by purine-nucleoside phosphorylase: HUE56_27675.
- dGTP <=> dGMP. dGTP + H2O <=> dGMP + Diphosphate (R01855, EC 3.6.1.-). Catalysed by XTP/dITP diphosphohydrolase: rdgB (HUE56_10320).
- dGTP <=> Deoxyguanosine. dGTP + H2O <=> Deoxyguanosine + Triphosphate (R01856, EC 3.1.5.1). Catalysed by dGTPase: HUE56_27910.
- Deoxyguanosine <=> dGMP. dGMP + H2O <=> Deoxyguanosine + Orthophosphate (R01968, EC 3.1.3.5, 3.1.3.89). Catalysed by 5'/3'-nucleotidase: surE; 5'-nucleotidase: HUE56_25010; 5'-nucleotidase / UDP-sugar diphosphatase: HUE56_24410, HUE56_28405.
- Deoxyguanosine <=> Guanine. Deoxyguanosine + Orthophosphate <=> Guanine + 2-Deoxy-D-ribose 1-phosphate (R01969, EC 2.4.2.1). Catalysed by purine-nucleoside phosphorylase: HUE56_27675.
- Dihydrofolate <=> Folate. Dihydrofolate + NAD+ <=> Folate + NADH + H+ (R02235, EC 1.5.1.3). Catalysed by dihydrofolate reductase: HUE56_10330.
- Folate <=> Tetrahydrofolate. Tetrahydrofolate + 2 NAD+ <=> Folate + 2 NADH + 2 H+ (R00937, EC 1.5.1.3). Catalysed by dihydrofolate reductase: HUE56_10330.
- Tetrahydrofolate <=> 10-Formyltetrahydrofolate. 10-Formyltetrahydrofolate + H2O <=> Formate + Tetrahydrofolate (R00944, EC 3.5.1.10). Catalysed by formyltetrahydrofolate deformylase: purU (HUE56_27365).
- Folinic acid <=> 5,10-Methenyltetrahydrofolate. ATP + Folinic acid + H+ <=> ADP + Orthophosphate + 5,10-Methenyltetrahydrofolate (R02301, EC 6.3.3.2). Catalysed by 5-formyltetrahydrofolate cyclo-ligase: HUE56_19350.
- Tetrahydrofolate <=> 10-Formyltetrahydrofolate. L-Methionyl-tRNA + 10-Formyltetrahydrofolate <=> Tetrahydrofolate + N-Formylmethionyl-tRNA (R03940, EC 2.1.2.9). Catalysed by methionyl-tRNA formyltransferase: HUE56_12590.
- Tetrahydrofolate <=> 5,10-Methenyltetrahydrofolate. 5'-Phosphoribosylglycinamide + 5,10-Methenyltetrahydrofolate + H2O <=> 5'-Phosphoribosyl-N-formylglycinamide + Tetrahydrofolate (R04326, EC 2.1.2.2). Catalysed by phosphoribosylglycinamide formyltransferase 1: HUE56_17990.
- Folate <=> Tetrahydrofolate. Tetrahydrofolate + 2 NADP+ <=> Folate + 2 NADPH + 2 H+ (R00940, EC 1.5.1.3). Catalysed by dihydrofolate reductase: HUE56_10330.
- Dihydrofolate <=> Folate. Dihydrofolate + NADP+ <=> Folate + NADPH + H+ (R02236, EC 1.5.1.3). Catalysed by dihydrofolate reductase: HUE56_10330.
- L-Methionine <=> Methanethiol. O-Acetyl-L-homoserine + Methanethiol <=> L-Methionine + Acetate (R00651, EC 2.5.1.49). Catalysed by O-acetylhomoserine (thiol)-lyase: HUE56_15190, HUE56_20715.
- Methanethiol <=> Hydrogen sulfide. Methanethiol + Oxygen + H2O <=> Hydrogen sulfide + Formaldehyde + Hydrogen peroxide (R01851, EC 1.8.3.4). Catalysed by methanethiol oxidase: HUE56_06810.
- Thiosulfate <=> Sulfite. Thiosulfate + Cyanide ion <=> Sulfite + Thiocyanate (R01931, EC 2.8.1.1). Catalysed by thiosulfate/3-mercaptopyruvate sulfurtransferase: HUE56_18070, HUE56_27100.
- AMP <=> Adenine. AMP + H2O <=> Adenine + D-Ribose 5-phosphate (R00182, EC 3.2.2.4). Catalysed by AMP nucleosidase: HUE56_19855.
- Adenosine <=> Adenine. Adenosine + Orthophosphate <=> Adenine + alpha-D-Ribose 1-phosphate (R01561, EC 2.4.2.1). Catalysed by purine-nucleoside phosphorylase: HUE56_27675; purine-nucleoside/S-methyl-5'-thioadenosine phosphorylase / adenosine deaminase: pgeF.
- AMP <=> Adenine. AMP + Diphosphate <=> Adenine + 5-Phospho-alpha-D-ribose 1-diphosphate (R00190, EC 2.4.2.7). Catalysed by adenine phosphoribosyltransferase: HUE56_24160.
- ATP <=> AMP. ATP + H2O <=> AMP + Diphosphate (R00087, EC 3.6.1.9). Catalysed by nucleoside triphosphate diphosphatase: mazG.
- ATP <=> 3',5'-Cyclic AMP. ATP <=> 3',5'-Cyclic AMP + Diphosphate (R00089, EC 4.6.1.1). Catalysed by adenylate cyclase: HUE56_03400, HUE56_10050, HUE56_13420.
- 3',5'-Cyclic AMP <=> AMP. 3',5'-Cyclic AMP + H2O <=> AMP (R00191, EC 3.1.4.53). Catalysed by 3',5'-cyclic-AMP phosphodiesterase: HUE56_25180.
- dATP <=> dADP. dATP + Pyruvate <=> dADP + Phosphoenolpyruvate (R01138, EC 2.7.1.40). Catalysed by pyruvate kinase: pyk.
- dADP <=> dAMP. ATP + dAMP <=> ADP + dADP (R01547, EC 2.7.4.3). Catalysed by adenylate kinase: HUE56_20745.
- dAMP <=> Deoxyadenosine. dAMP + H2O <=> Deoxyadenosine + Orthophosphate (R02088, EC 3.1.3.5, 3.1.3.89). Catalysed by 5'/3'-nucleotidase: surE; 5'-nucleotidase: HUE56_25010; 5'-nucleotidase / UDP-sugar diphosphatase: HUE56_24410, HUE56_28405.
- Deoxyadenosine <=> Deoxyinosine. Deoxyadenosine + H2O <=> Deoxyinosine + Ammonia (R02556, EC 3.5.4.4). Catalysed by adenosine deaminase: HUE56_09335.
- Deoxyadenosine <=> Adenine. Deoxyadenosine + Orthophosphate <=> Adenine + 2-Deoxy-D-ribose 1-phosphate (R02557, EC 2.4.2.1). Catalysed by purine-nucleoside phosphorylase: HUE56_27675.
- Cob(I)yrinate a,c diamide <=> Adenosyl cobyrinate a,c diamide. Cob(I)yrinate a,c diamide + ATP <=> Adenosyl cobyrinate a,c diamide + Triphosphate (R05220, EC 2.5.1.17). Catalysed by cob(I)alamin adenosyltransferase: HUE56_23975; cob(I)alamin adenosyltransferase: cobO.
- 1-(5'-Phosphoribosyl)-5-amino-4-imidazolecarboxamide <=> 5-Amino-4-imidazolecarboxyamide. 1-(5'-Phosphoribosyl)-5-amino-4-imidazolecarboxamide + Diphosphate <=> 5-Amino-4-imidazolecarboxyamide + 5-Phospho-alpha-D-ribose 1-diphosphate (R04378, EC 2.4.2.7). Catalysed by adenine phosphoribosyltransferase: HUE56_24160.
- Hypoxanthine <=> Adenine. Adenine + H2O <=> Hypoxanthine + Ammonia (R01244, EC 3.5.4.2). Catalysed by adenine deaminase: ade (HUE56_24205).
- Hypoxanthine <=> Deoxyinosine. Deoxyinosine + Orthophosphate <=> Hypoxanthine + 2-Deoxy-D-ribose 1-phosphate (R02748, EC 2.4.2.1). Catalysed by purine-nucleoside phosphorylase: HUE56_27675.
- IMP <=> GMP. IMP + Ammonia + NADP+ <=> GMP + NADPH + H+ (R01134, EC 1.7.1.7). Catalysed by GMP reductase: HUE56_22940.
- Dimethylallyl diphosphate <=> tRNA containing 6-isopentenyladenosine. Dimethylallyl diphosphate + tRNA adenine <=> Diphosphate + tRNA containing 6-isopentenyladenosine (R01122, EC 2.5.1.75). Catalysed by tRNA dimethylallyltransferase: miaA (HUE56_13730).
- 2-Oxobutanoate <=> Propanoyl-CoA. 2-Oxobutanoate + CoA <=> Propanoyl-CoA + Formate (R06987, EC 2.3.1.54). Catalysed by formate C-acetyltransferase: pflB.
- D-Fructose <=> D-Fructose 6-phosphate. ATP + D-Fructose <=> ADP + D-Fructose 6-phosphate (R00760, EC 2.7.1.4). Catalysed by fructokinase: HUE56_21050, HUE56_22785.
- D-Fructose 1-phosphate <=> Glycerone phosphate. D-Fructose 1-phosphate <=> Glycerone phosphate + D-Glyceraldehyde (R02568, EC 4.1.2.13). Catalysed by fructose-bisphosphate aldolase, class I: HUE56_19400.
- D-Fructose 1-phosphate <=> D-Fructose 1,6-bisphosphate. ATP + D-Fructose 1-phosphate <=> ADP + D-Fructose 1,6-bisphosphate (R13203, EC 2.7.1.56). Catalysed by 1-phosphofructokinase: pfkB (HUE56_02920).
- D-Mannose <=> D-Mannose 6-phosphate. Protein N(pi)-phospho-L-histidine + D-Mannose <=> Protein histidine + D-Mannose 6-phosphate (R02630, EC 2.7.1.191). Catalysed by mannose PTS system EIIA component: HUE56_10080.
- D-Fructose <=> D-Fructose 1-phosphate. Protein N(pi)-phospho-L-histidine + D-Fructose <=> Protein histidine + D-Fructose 1-phosphate (R03232, EC 2.7.1.202). Catalysed by fructose PTS system EIIBC or EIIC component: HUE56_02915.
- alpha-D-Glucose <=> beta-D-Glucose (R01602, EC 5.1.3.3). Catalysed by aldose 1-epimerase: HUE56_17375, HUE56_23175, HUE56_25125.
- beta-D-Glucose <=> beta-D-Glucose 6-phosphate. ATP + beta-D-Glucose <=> ADP + beta-D-Glucose 6-phosphate (R01600, EC 2.7.1.2). Catalysed by glucokinase: HUE56_11660.
- CTP <=> CMP. CTP + H2O <=> CMP + Diphosphate (R00515, EC 3.6.1.9, 3.6.1.-). Catalysed by nucleoside triphosphate diphosphatase: mazG; nucleoside triphosphate pyrophosphatase: maf (HUE56_04970).
- CMP <=> Cytidine. CMP + H2O <=> Cytidine + Orthophosphate (R00511, EC 3.1.3.5). Catalysed by 5'/3'-nucleotidase: surE; 5'-nucleotidase / UDP-sugar diphosphatase: HUE56_24410, HUE56_28405.
- Cytidine <=> Uridine. Cytidine + H2O <=> Uridine + Ammonia (R01878, EC 3.5.4.5). Catalysed by cytidine deaminase: cdd (HUE56_27680).
- Uracil <=> Cytosine. Cytosine + H2O <=> Uracil + Ammonia (R00974, EC 3.5.4.1). Catalysed by cytosine/creatinine deaminase: HUE56_27560.
- Uracil <=> Pseudouridine 5'-phosphate. Uracil + D-Ribose 5-phosphate <=> Pseudouridine 5'-phosphate + H2O (R01055, EC 4.2.1.70). Catalysed by pseudouridylate synthase: HUE56_22255.
- CDP <=> CMP. ATP + CMP <=> ADP + CDP (R00512, EC 2.7.4.25). Catalysed by CMP/dCMP kinase: HUE56_11700.
- dCTP <=> dUTP. dCTP + H2O <=> dUTP + Ammonia (R02325, EC 3.5.4.13). Catalysed by dCTP deaminase: HUE56_13630.
- dUDP <=> dUMP. ATP + dUMP <=> ADP + dUDP (R02098, EC 2.7.4.9). Catalysed by dTMP kinase: HUE56_15430.
- L-Lysine <=> (3S)-3,6-Diaminohexanoate (R00461, EC 5.4.3.2). Catalysed by lysine 2,3-aminomutase: HUE56_09120.
- D-Lysine <=> 6-Amino-2-oxohexanoate. D-Lysine + 2-Oxo acid <=> 6-Amino-2-oxohexanoate + D-Amino acid (R02851, EC 2.6.1.21). Catalysed by D-alanine transaminase: HUE56_25445.
- L-Pipecolate <=> Delta1-Piperideine-2-carboxylate. L-Pipecolate + NAD+ <=> Delta1-Piperideine-2-carboxylate + NADH + H+ (R02201, EC 1.5.1.1). Catalysed by 1-piperideine-2-carboxylate/1-pyrroline-2-carboxylate reductase [NAD(P)H]: HUE56_04635.
- L-Serine <=> D-Serine (R00589, EC 5.1.1.10). Catalysed by amino-acid racemase: HUE56_23285.
- L-Serine <=> 5,10-Methylenetetrahydromethanopterin. L-Serine + 5,6,7,8-Tetrahydromethanopterin <=> 5,10-Methylenetetrahydromethanopterin + Glycine + H2O (R09099, EC 2.1.2.1). Catalysed by glycine hydroxymethyltransferase: HUE56_19165.
- D-Glycerate <=> 2-Hydroxy-3-oxopropanoate. D-Glycerate + NAD+ <=> 2-Hydroxy-3-oxopropanoate + NADH + H+ (R01745, EC 1.1.1.60). Catalysed by 2-hydroxy-3-oxopropionate reductase: glxR (HUE56_07060), HUE56_27200.
- D-Glycerate <=> 2-Hydroxy-3-oxopropanoate. D-Glycerate + NADP+ <=> 2-Hydroxy-3-oxopropanoate + NADPH + H+ (R01747, EC 1.1.1.60). Catalysed by 2-hydroxy-3-oxopropionate reductase: glxR, HUE56_27200.
- N-Acetyl-D-glucosamine <=> N-Acetyl-alpha-D-glucosamine 1-phosphate. N-Acetyl-D-glucosamine + ATP <=> N-Acetyl-alpha-D-glucosamine 1-phosphate + ADP (R08968, EC 2.7.1.162, 2.7.1.-). Catalysed by N-acetylmuramate 1-kinase: HUE56_09625.
- Chitobiose <=> N-Acetyl-D-glucosamine. Chitobiose + H2O <=> 2 N-Acetyl-D-glucosamine (R00022, EC 3.2.1.52). Catalysed by beta-N-acetylhexosaminidase: nagZ (HUE56_27925).
- Uroporphyrinogen I <=> Coproporphyrinogen I. Uroporphyrinogen I <=> Coproporphyrinogen I + 4 CO2 (R04972, EC 4.1.1.37). Catalysed by uroporphyrinogen decarboxylase: HUE56_10410.
- Heme <=> Heme O. Heme + H2O + trans,trans-Farnesyl diphosphate <=> Heme O + Diphosphate (R07411, EC 2.5.1.141). Catalysed by heme o synthase: HUE56_16235.
- Heme O <=> Heme A. Heme O + H2O + 2 Acceptor <=> Heme A + 2 Reduced acceptor (R07412, EC 1.17.99.9). Catalysed by heme a synthase: HUE56_22095.
- L-Proline <=> 1-Pyrroline-2-carboxylate. L-Proline + NAD+ <=> 1-Pyrroline-2-carboxylate + NADH + H+ (R01246, EC 1.5.1.1). Catalysed by 1-piperideine-2-carboxylate/1-pyrroline-2-carboxylate reductase [NAD(P)H]: HUE56_04635.
- L-Proline <=> 1-Pyrroline-2-carboxylate. L-Proline + NADP+ <=> 1-Pyrroline-2-carboxylate + NADPH + H+ (R01249, EC 1.5.1.1). Catalysed by 1-piperideine-2-carboxylate/1-pyrroline-2-carboxylate reductase [NAD(P)H]: HUE56_04635.
- Hydroxyproline <=> L-1-Pyrroline-3-hydroxy-5-carboxylate. Hydroxyproline + NAD+ <=> L-1-Pyrroline-3-hydroxy-5-carboxylate + NADH + H+ (R03291, EC 1.5.1.2). Catalysed by pyrroline-5-carboxylate reductase: HUE56_15885.
- Hydroxyproline <=> L-1-Pyrroline-3-hydroxy-5-carboxylate. Hydroxyproline + NADP+ <=> L-1-Pyrroline-3-hydroxy-5-carboxylate + NADPH + H+ (R03293, EC 1.5.1.2). Catalysed by pyrroline-5-carboxylate reductase: HUE56_15885.
- UMP <=> UTP. UTP + H2O <=> UMP + Diphosphate (R00662, EC 3.6.1.9, 3.6.1.-). Catalysed by nucleoside triphosphate diphosphatase: mazG; nucleoside triphosphate pyrophosphatase: maf.
- UMP <=> Uridine. UMP + H2O <=> Uridine + Orthophosphate (R00963, EC 3.1.3.5). Catalysed by 5'/3'-nucleotidase: surE; 5'-nucleotidase / UDP-sugar diphosphatase: HUE56_24410, HUE56_28405.
- UMP <=> Uracil. UMP + Diphosphate <=> Uracil + 5-Phospho-alpha-D-ribose 1-diphosphate (R00966, EC 2.4.2.9). Catalysed by uracil phosphoribosyltransferase: upp (HUE56_22195).
- Thiamin diphosphate <=> Thiamin triphosphate. Thiamin diphosphate + ADP <=> Thiamin triphosphate + AMP (R11319, EC 2.7.4.3). Catalysed by adenylate kinase: HUE56_20745.
- 1-Phosphatidyl-D-myo-inositol <=> Inositol 1-phosphate. 1-Phosphatidyl-D-myo-inositol + H2O <=> Inositol 1-phosphate + 1,2-Diacyl-sn-glycerol (R03332, EC 3.1.4.3). Catalysed by phospholipase C: HUE56_01260.
- Inositol 1-phosphate <=> myo-Inositol. Inositol 1-phosphate + H2O <=> myo-Inositol + Orthophosphate (R01185, EC 3.1.3.25). Catalysed by myo-inositol-1(or 4)-monophosphatase: HUE56_19430.
- myo-Inositol <=> 2,4,6/3,5-Pentahydroxycyclohexanone. myo-Inositol + NAD+ <=> 2,4,6/3,5-Pentahydroxycyclohexanone + NADH + H+ (R01183, EC 1.1.1.18). Catalysed by myo-inositol 2-dehydrogenase / D-chiro-inositol 1-dehydrogenase: iolG (HUE56_29115).
- Triacylated phosphatidyl-myo-inositol monomannoside <=> Triacylated phosphatidyl-myo-inositol dimannoside. GDP-D-mannose + Triacylated phosphatidyl-myo-inositol monomannoside <=> GDP + Triacylated phosphatidyl-myo-inositol dimannoside (R12041, EC 2.4.1.346). Catalysed by phosphatidyl-myo-inositol dimannoside synthase: HUE56_00785.
- Phosphatidyl-myo-inositol monomannoside <=> Phosphatidyl-myo-inositol dimannoside. GDP-D-mannose + Phosphatidyl-myo-inositol monomannoside <=> GDP + Phosphatidyl-myo-inositol dimannoside (R12040, EC 2.4.1.346). Catalysed by phosphatidyl-myo-inositol dimannoside synthase: HUE56_00785.
- Menaquinone <=> Menaquinol. Menaquinone + H+ + NADH <=> Menaquinol + NAD+ (R02964, EC 1.6.5.2). Catalysed by NAD(P)H dehydrogenase (quinone): HUE56_25545; NAD(P)H dehydrogenase (quinone): wrbA (HUE56_01825).
- 4-Hydroxybenzaldehyde <=> 4-Cresol. 4-Cresol + 4 Oxidized azurin + H2O <=> 4-Hydroxybenzaldehyde + 4 Reduced azurin + 4 H+ (R02675, EC 1.17.9.1). Catalysed by 4-cresol dehydrogenase (hydroxylating) flavoprotein subunit: HUE56_06715.
- 4-Hydroxybenzoate <=> 3,4-Dihydroxybenzoate. 4-Hydroxybenzoate + Oxygen + NADPH + H+ <=> 3,4-Dihydroxybenzoate + NADP+ + H2O (R01298, EC 1.14.13.2). Catalysed by p-hydroxybenzoate 3-monooxygenase: pobA (HUE56_05005).
- 2-Polyprenyl-6-methoxyphenol <=> 2-Polyprenyl-6-methoxy-1,4-benzoquinone. 2-Polyprenyl-6-methoxyphenol + Oxygen <=> 2-Polyprenyl-6-methoxy-1,4-benzoquinone + H2O (R08773, EC 1.14.13.-). Catalysed by 2-octaprenyl-6-methoxyphenol hydroxylase: HUE56_04170.
- 2-Polyprenyl-6-methoxy-1,4-benzoquinone <=> 2-Polyprenyl-3-methyl-6-methoxy-1,4-benzoquinone. 2-Polyprenyl-6-methoxy-1,4-benzoquinone + S-Adenosyl-L-methionine <=> 2-Polyprenyl-3-methyl-6-methoxy-1,4-benzoquinone + S-Adenosyl-L-homocysteine (R08774). Catalysed by demethylmenaquinone methyltransferase / 2-methoxy-6-polyprenyl-1,4-benzoquinol methylase: HUE56_09025.
- 2-Polyprenyl-3-methyl-6-methoxy-1,4-benzoquinone <=> 2-Polyprenyl-3-methyl-5-hydroxy-6-methoxy-1,4-benzoquinone. 2-Polyprenyl-3-methyl-6-methoxy-1,4-benzoquinone + Reduced acceptor + Oxygen <=> 2-Polyprenyl-3-methyl-5-hydroxy-6-methoxy-1,4-benzoquinone + Acceptor + H2O (R08775, EC 1.14.13.-). Catalysed by 3-demethoxyubiquinol 3-hydroxylase: HUE56_11980.
- Links Ubiquinol and Ubiquinone. 2 Ubiquinol + Oxygen + 4 H+ <=> 2 Ubiquinone + 2 H2O + 4 H+ (R11325, EC 7.1.1.7). Catalysed by cytochrome bd ubiquinol oxidase subunit I: HUE56_01945; cytochrome bd ubiquinol oxidase subunit II: cydB (HUE56_01950).
- Links Ubiquinol and Ubiquinone. 2 Ubiquinol + Oxygen + 8 H+ <=> 2 Ubiquinone + 2 H2O + 8 H+ (R11335, EC 7.1.1.3). Catalysed by cytochrome o ubiquinol oxidase subunit II: cyoA (HUE56_23805); cytochrome o ubiquinol oxidase subunit I: cyoB (HUE56_23800).
- meso-2,6-Diaminoheptanedioate <=> UDP-N-acetylmuramoyl-L-alanyl-gamma-D-glutamyl-meso-2,6-diaminopimelate. ATP + UDP-N-acetylmuramoyl-L-alanyl-D-glutamate + meso-2,6-Diaminoheptanedioate <=> ADP + Orthophosphate + UDP-N-acetylmuramoyl-L-alanyl-gamma-D-glutamyl-meso-2,6-diaminopimelate (R02788, EC 6.3.2.13). Catalysed by UDP-N-acetylmuramoyl-L-alanyl-D-glutamate--2,6-diaminopimelate ligase: HUE56_14265.
